M_tuberculosis_iNJ661m (ankueken/network_reduction_by_balanced_complexes): Tyrosine, Tryptophan, and Phenylalanine Metabolism
Organism: an organism or community that the file does not name
24 reactions.
The model file names no subsystems; reactions are grouped by the subsystem or pathway that their identifiers have in BiGG, VMH, KEGG or MetaCyc, so a group may be only a fragment of its pathway.

1. Anthranilate phosphoribosyltransferase, EC 2.4.2.18
   Anthranilate + 5-Phospho-alpha-D-ribose 1-diphosphate => Diphosphate + N-(5-Phospho-D-ribosyl)anthranilate  (cytosol)

2. Phosphoribosylanthranilate isomerase (irreversible), EC 5.3.1.24
   N-(5-Phospho-D-ribosyl)anthranilate => 1-(2-Carboxyphenylamino)-1-deoxy-D-ribulose 5-phosphate  (cytosol)

3. Indole-3-glycerol-phosphate synthase, EC 4.1.1.48
   1-(2-Carboxyphenylamino)-1-deoxy-D-ribulose 5-phosphate + H+ => C'-(3-Indolyl)-glycerol 3-phosphate + CO2 + H2O  (cytosol)

4. Tryptophan synthase (indoleglycerol phosphate), EC 4.2.1.20
   C'-(3-Indolyl)-glycerol 3-phosphate + L-Serine => Glyceraldehyde 3-phosphate + H2O + L-Tryptophan  (cytosol)

5. Tryptophan synthase (indoleglycerol phosphate), EC 4.1.2.8, 4.2.1.20
   C'-(3-Indolyl)-glycerol 3-phosphate => Glyceraldehyde 3-phosphate + Indole  (cytosol)

6. Tryptophan synthase (indole), EC 4.2.1.122, 4.2.1.20
   Indole + L-Serine => H2O + L-Tryptophan  (cytosol)

7. Anthranilate synthase, EC 4.1.3.27
   Chorismate + L-Glutamine => Anthranilate + L-Glutamate + H+ + Pyruvate  (cytosol)

8. Phenylalanine transaminase, EC 2.6.1.1, 2.6.1.5, 2.6.1.57
   L-Glutamate + Phenylpyruvate => 2-Oxoglutarate + L-Phenylalanine  (cytosol)

9. Phenylalanine transaminase, EC 2.6.1.1, 2.6.1.5, 2.6.1.57
   2-Oxoglutarate + L-Phenylalanine => L-Glutamate + Phenylpyruvate  (cytosol)

10. Tyrosine transaminase, EC 2.6.1.1, 2.6.1.5, 2.6.1.57
   3-(4-Hydroxyphenyl)pyruvate + L-Glutamate => 2-Oxoglutarate + L-Tyrosine  (cytosol)

11. Tyrosine transaminase, EC 2.6.1.1, 2.6.1.5, 2.6.1.57
   2-Oxoglutarate + L-Tyrosine => 3-(4-Hydroxyphenyl)pyruvate + L-Glutamate  (cytosol)

12. Chorismate mutase, EC 5.4.99.5
   Chorismate => Prephenate  (cytosol)

13. Prephenate dehydrogenase, EC 1.3.1.12
   NAD+ + Prephenate => 3-(4-Hydroxyphenyl)pyruvate + CO2 + NADH  (cytosol)

14. Prephenate dehydratase, EC 4.2.1.51, 4.2.1.91
   H+ + Prephenate => CO2 + H2O + Phenylpyruvate  (cytosol)

15. Chorismate synthase, EC 4.2.3.5
   5-O-(1-Carboxyvinyl)-3-phosphoshikimate => Chorismate + Phosphate  (cytosol)

16. 3-deoxy-D-arabino-heptulosonate 7-phosphate synthetase, EC 2.5.1.54
   D-Erythrose 4-phosphate + H2O + Phosphoenolpyruvate => 2-Dehydro-3-deoxy-D-arabino-heptonate 7-phosphate + Phosphate  (cytosol)

17. 3-dehydroquinate synthase, EC 4.2.3.4
   2-Dehydro-3-deoxy-D-arabino-heptonate 7-phosphate => 3-Dehydroquinate + Phosphate  (cytosol)

18. Indole 3 pyruvate decarboxylase, EC 4.1.1.43, 4.1.1.74
   H+ + Indolepyruvate C11H8NO3 => CO2 + Indole 3 acetaldehyde C10H9NO  (cytosol)

19. Indole 3 pyruvate decarboxylase, EC 4.1.1.43, 4.1.1.74
   CO2 + Indole 3 acetaldehyde C10H9NO => H+ + Indolepyruvate C11H8NO3  (cytosol)

20. 3-phosphoshikimate 1-carboxyvinyltransferase, EC 2.5.1.19
   Phosphoenolpyruvate + Shikimate 5-phosphate => 5-O-(1-Carboxyvinyl)-3-phosphoshikimate + Phosphate  (cytosol)

21. 3-phosphoshikimate 1-carboxyvinyltransferase, EC 2.5.1.19
   5-O-(1-Carboxyvinyl)-3-phosphoshikimate + Phosphate => Phosphoenolpyruvate + Shikimate 5-phosphate  (cytosol)

22. Shikimate dehydrogenase, EC 1.1.1.25, 1.1.1.282
   3-Dehydroshikimate + H+ + NADPH => NADP+ + Shikimate  (cytosol)

23. Shikimate kinase, EC 2.7.1.71
   ATP C10H12N5O13P3 + Shikimate => ADP C10H12N5O10P2 + H+ + Shikimate 5-phosphate  (cytosol)

24. Shikimate dehydrogenase, EC 1.1.1.25, 1.1.1.282
   NADP+ + Shikimate => 3-Dehydroshikimate + H+ + NADPH  (cytosol)